Pathway: Cyanoamino acid metabolism - Corynebacterium pseudotuberculosis P54B96
KEGG pathway cpp00460
Organism: Corynebacterium pseudotuberculosis P54B96 (Prokaryotes > Bacteria > Actinomycetota > Corynebacterium)
Derived from the reference map by orthology, which does not show that the pathway is active here.
Class: Metabolism > Metabolism of other amino acids

Reactions
- L-Asparagine => L-Aspartate. L-Asparagine + H2O <=> L-Aspartate + Ammonia (R00485, EC 3.5.1.1). Catalysed by L-asparaginase: ansA (CpP54B96_1403), ansA (CpP54B96_0372).
- Glycine <=> L-Serine. 5,10-Methylenetetrahydrofolate + Glycine + H2O <=> Tetrahydrofolate + L-Serine (R00945, EC 2.1.2.1). Catalysed by glycine hydroxymethyltransferase: glyA (CpP54B96_0739).
